One subsystem of S1SBMLmodel (Benjamin-Reyes-S/MitoCore-curation-workflow), a genome-scale metabolic model of Homo sapiens: 4 reactions and 2 genes.

- H2O [mitochondrion] + NAD [mitochondrion] + L-Glutamate [mitochondrion] + 0.000182513 prot_pool pseudometabolite for unmeasured proteins [autoPACMEN] -> Ammonia [mitochondrion] + H [mitochondrion] + NADH [mitochondrion] + 2-Oxoglutarate [mitochondrion] + arm reaction metabolite for splitting of GLUDxm [sMOMENT]. GLUDxm L-Glutamate + NAD+ + H2O --> 2-Oxoglutarate + NH3 + NADH + H+ (EC 1.4.1.3), encoded by GLUD2. KEGG R00243.
- H2O [mitochondrion] + NAD [mitochondrion] + L-Glutamate [mitochondrion] + 2.97089e-06 Pseudo-metabolite of protein ENSG00000148672 [sMOMENT] + 0.000182406 prot_pool pseudometabolite for unmeasured proteins [autoPACMEN] -> Ammonia [mitochondrion] + H [mitochondrion] + NADH [mitochondrion] + 2-Oxoglutarate [mitochondrion] + arm reaction metabolite for splitting of GLUDxm [sMOMENT]. GLUDxm L-Glutamate + NAD+ + H2O --> 2-Oxoglutarate + NH3 + NADH + H+ (EC 1.4.1.3), encoded by GLUD1. KEGG R00243.
- H2O [mitochondrion] + NADP [mitochondrion] + L-Glutamate [mitochondrion] + 0.000182513 prot_pool pseudometabolite for unmeasured proteins [autoPACMEN] -> Ammonia [mitochondrion] + H [mitochondrion] + NADPH [mitochondrion] + 2-Oxoglutarate [mitochondrion] + arm reaction metabolite for splitting of GLUDym [sMOMENT]. GLUDym L-Glutamate + NADP+ + H2O --> 2-Oxoglutarate + NH3 + NADPH + H+ (EC 1.4.1.3, 1.4.1.13, 1.4.1.4), encoded by GLUD2. KEGG R00248; MetaNetX MNXR100086.
- H2O [mitochondrion] + NADP [mitochondrion] + L-Glutamate [mitochondrion] + 2.97089e-06 Pseudo-metabolite of protein ENSG00000148672 [sMOMENT] + 0.000182406 prot_pool pseudometabolite for unmeasured proteins [autoPACMEN] -> Ammonia [mitochondrion] + H [mitochondrion] + NADPH [mitochondrion] + 2-Oxoglutarate [mitochondrion] + arm reaction metabolite for splitting of GLUDym [sMOMENT]. GLUDym L-Glutamate + NADP+ + H2O --> 2-Oxoglutarate + NH3 + NADPH + H+ (EC 1.4.1.3, 1.4.1.13, 1.4.1.4), encoded by GLUD1. KEGG R00248; MetaNetX MNXR100086.

Subsystem: Glutamate degradation/synthesis